Model Exported from COBRA Toolbox (rangel10/tesis-repo): Glycerolipid Metabolism
Organism: Saccharomyces cerevisiae S288C
12 reactions and 18 genes.

reaction | equation | compartment | EC | gene rule | PMID
Alcohol dehydrogenase  glycerol  NADP | H+ + D-Glyceraldehyde + Nicotinamide adenine dinucleotide phosphate - reduced => Glycerol + Nicotinamide adenine dinucleotide phosphate | cytoplasm | 1.1.1.2, 1.1.1.21, 1.1.1.372 | GRE3 or YPR1 | -
Glycerol dehydrogenase  NADP dependent | Glycerol + Nicotinamide adenine dinucleotide phosphate => Dihydroxyacetone + H+ + Nicotinamide adenine dinucleotide phosphate - reduced | cytoplasm | 1.1.1.156 | GCY1 | -
Dihydroxyacetone kinase | ATP + Dihydroxyacetone => ADP + Dihydroxyacetone phosphate + H+ | cytoplasm | 2.7.1.29 | DAK1 or DAK2 | -
Glycerol 3 phosphate dehydrogenase  NAD | Dihydroxyacetone phosphate + H+ + Nicotinamide adenine dinucleotide - reduced => Glycerol 3-phosphate + Nicotinamide adenine dinucleotide | cytoplasm | 1.1.1.8, 1.1.1.94 | GPD1 | -
Glycerol-3-phosphatase | Glycerol 3-phosphate + H2O => Glycerol + Phosphate | cytoplasm | 3.1.3.2, 3.1.3.21 | GPP2 or GPP1 | -
Glycerol kinase | ATP + Glycerol => ADP + Glycerol 3-phosphate + H+ | cytoplasm | 2.7.1.30 | GUT1 | -
Glycerophosphodiester phosphodiesterase (Glycerophosphocholine) | Sn-Glycero-3-phosphocholine + H2O => Choline + Glycerol 3-phosphate + H+ | cytoplasm | 3.1.4.2, 3.1.4.46 | GDE1 | -
Glycerol 3 phosphate dehydrogenase  FAD   mitochondrial | Flavin adenine dinucleotide oxidized + Glycerol 3-phosphate => Dihydroxyacetone phosphate + Flavin adenine dinucleotide reduced | mitochondrion | 1.1.5.3, 1.1.99.5 | GUT2 | -
Glycerol 3 phosphate dehydrogenase  NAD   mitochondrial | Dihydroxyacetone phosphate + H+ + Nicotinamide adenine dinucleotide - reduced => Glycerol 3-phosphate + Nicotinamide adenine dinucleotide | mitochondrion | 1.1.1.8, 1.1.1.94 | GPD2 | -
Phosphatidylcholine diacylglycerol acyltransferase | 1 2 Diacylglycerol yeast specific + Phosphatidylcholine yeast specific => 1 Acyl sn glycerol 3 phosphocholine yeast specific + Triglyceride yeast specific | cytoplasm | - | LRO1 | -
Triacylglycerol lipase  yeast specific | H2O + 0.01 Triglyceride yeast specific => 0.01 1 2 Diacylglycerol yeast specific + 0.06 Dodecanoate (n-C12:0) + 0.02 Decanoate (n-C10:0) + H+ + 0.27 Hexadecanoate (n-C16:0) + 0.17 Hexadecenoate (n-C16:1) + 0.05 Octadecanoate (n-C18:0) + 0.24 Octadecenoate (n-C18:1) + 0.09 Octadecadienoate n C182 + 0.1 Tetradecanoate (n-C14:0) | cytoplasm | - | TGL2 or TGL3 | -
Triglycerol synthesis | 0.01 1 2 Diacylglycerol yeast specific + 0.02 Decanoyl-CoA (n-C10:0CoA) + 0.06 Dodecanoyl-CoA (n-C12:0CoA) + 0.17 Hexadecenoyl-CoA (n-C16:1CoA) + 0.27 Palmitoyl-CoA (n-C16:0CoA) + 0.09 Octadecynoyl CoA n C182CoA + 0.24 Octadecenoyl-CoA (n-C18:1CoA) + 0.05 Stearoyl-CoA (n-C18:0CoA) + 0.1 Tetradecanoyl-CoA (n-C14:0CoA) => Coenzyme A + 0.01 Triglyceride yeast specific | cytoplasm | - | DGA1 or ARE1 or ARE2 | -

Genes: GRE3, YPR1, DAK1, DAK2, GUT2, GPP2, GPP1, GCY1, GUT1, GDE1, GPD1, GPD2, LRO1, TGL2, TGL3, DGA1, ARE1, ARE2